Membrane Lipid Metabolism in Rothia dentocariosa ATCC 17931
Subsystem of EMBL GEMs Rothia dentocariosa ATCC 17931, a genome-scale metabolic model of Rothia dentocariosa ATCC 17931. It holds 42 reactions and 10 genes.
The model file names no subsystems; reactions are grouped by the subsystem or pathway that their identifiers have in BiGG, VMH, KEGG or MetaCyc, so a group may be only a fragment of its pathway.

1. Acetyl-CoA acyltransferase (hexadecanoyl-CoA), (r) (ACACT8r)
   3-Oxooctadecanoyl-CoA + CoA <-> Acetyl-CoA + Palmitoyl-CoA (n-C16:0CoA)  (cytosol)

2. Acetyl-CoA C-acetyltransferase (ACACT1r), EC 2.3.1.9
   2 Acetyl-CoA <-> Acetoacetyl-CoA + CoA  (cytosol)

3. 3-hydroxyacyl-CoA dehydrogenase (acetoacetyl-CoA) (HACD1), EC 1.1.1.35
   Acetoacetyl-CoA + H+ + NADH <-> (S)-3-Hydroxybutanoyl-CoA + NAD+  (cytosol)

4. 3-hydroxyacyl-CoA dehydratase (3-hydroxybutanoyl-CoA) (ECOAH1), EC 4.2.1.55
   (S)-3-Hydroxybutanoyl-CoA <-> Crotonoyl-CoA + H2O  (cytosol)
   Genes: HMPREF0733_RS02845

5. Acyl-CoA dehydrogenase (butanoyl-CoA) (ACOAD1f), EC 1.3.99.3
   Butanoyl-CoA + FAD <-> Crotonoyl-CoA + FADH2  (cytosol)
   Genes: HMPREF0733_RS08565

6. Acetyl-CoA C-acyltransferase (butanoyl-CoA) (r) (ACACT2r), EC 2.3.1.9
   Acetyl-CoA + Butanoyl-CoA <-> 3-Oxohexanoyl-CoA + CoA  (cytosol)

7. 3-hydroxyacyl-CoA dehydrogenase (3-oxohexanoyl-CoA) (HACD2), EC 1.1.1.35
   3-Oxohexanoyl-CoA + H+ + NADH <-> (S)-3-Hydroxyhexanoyl-CoA + NAD+  (cytosol)

8. 3-hydroxyacyl-CoA dehydratase (3-hydroxyhexanoyl-CoA) (ECOAH2), EC 4.2.1.74
   (S)-3-Hydroxyhexanoyl-CoA <-> H2O + Trans-Hex-2-enoyl-CoA  (cytosol)
   Genes: HMPREF0733_RS02845

9. Acyl-CoA dehydrogenase (hexanoyl-CoA) (ACOAD2f), EC 1.3.99.3
   FAD + Hexanoyl-CoA (n-C6:0CoA) <-> FADH2 + Trans-Hex-2-enoyl-CoA  (cytosol)
   Genes: HMPREF0733_RS08565

10. Acetyl-CoA C-acyltransferase (hexanoyl-CoA) (r) (ACACT3r), EC 2.3.1.9
   Acetyl-CoA + Hexanoyl-CoA (n-C6:0CoA) <-> 3-Oxooctanoyl-CoA + CoA  (cytosol)

11. 3-hydroxyacyl-CoA dehydrogenase (3-oxooctanoyl-CoA) (HACD3), EC 1.1.1.35
   3-Oxooctanoyl-CoA + H+ + NADH <-> (S)-3-Hydroxyoctanoyl-CoA + NAD+  (cytosol)

12. 3-hydroxyacyl-CoA dehydratase (3-hydroxyoctanoyl-CoA) (ECOAH3), EC 4.2.1.74
   (S)-3-Hydroxyoctanoyl-CoA <-> H2O + Trans-Oct-2-enoyl-CoA  (cytosol)
   Genes: HMPREF0733_RS02845

13. Acyl-CoA dehydrogenase (octanoyl-CoA) (ACOAD3f), EC 1.3.99.3
   FAD + Octanoyl-CoA (n-C8:0CoA) <-> FADH2 + Trans-Oct-2-enoyl-CoA  (cytosol)
   Genes: HMPREF0733_RS08565

14. Acetyl-CoA C-acyltransferase (octanoyl-CoA) (r) (ACACT4r), EC 2.3.1.9
   Acetyl-CoA + Octanoyl-CoA (n-C8:0CoA) <-> 3-Oxodecanoyl-CoA + CoA  (cytosol)

15. 3-hydroxyacyl-CoA dehydrogenase (3-oxodecanoyl-CoA) (HACD4), EC 1.1.1.35
   3-Oxodecanoyl-CoA + H+ + NADH <-> (S)-3-Hydroxydecanoyl-CoA + NAD+  (cytosol)

16. 3-hydroxyacyl-CoA dehydratase (3-hydroxydecanoyl-CoA) (ECOAH4), EC 4.2.1.74
   (S)-3-Hydroxydecanoyl-CoA <-> Trans-Dec-2-enoyl-CoA + H2O  (cytosol)
   Genes: HMPREF0733_RS02845

17. Acyl-CoA dehydrogenase (decanoyl-CoA) (ACOAD4f), EC 1.3.99.3
   Decanoyl-CoA (n-C10:0CoA) + FAD <-> Trans-Dec-2-enoyl-CoA + FADH2  (cytosol)
   Genes: HMPREF0733_RS08565

18. Acetyl-CoA C-acyltransferase (dodecanoyl-CoA) (r) (ACACT6r), EC 2.3.1.9
   Acetyl-CoA + Dodecanoyl-CoA (n-C12:0CoA) <-> 3-Oxotetradecanoyl-CoA + CoA  (cytosol)

19. 3-hydroxyacyl-CoA dehydrogenase (3-oxotetradecanoyl-CoA) (HACD6), EC 1.1.1.35
   3-Oxotetradecanoyl-CoA + H+ + NADH <-> (S)-3-Hydroxytetradecanoyl-CoA + NAD+  (cytosol)

20. 3-hydroxyacyl-CoA dehydratase (3-hydroxytetradecanoyl-CoA) (ECOAH6), EC 4.2.1.74
   (S)-3-Hydroxytetradecanoyl-CoA <-> H2O + Trans-Tetradec-2-enoyl-CoA  (cytosol)
   Genes: HMPREF0733_RS02845

21. Acyl-CoA dehydrogenase (tetradecanoyl-CoA) (ACOAD6f), EC 1.3.99.3
   FAD + Tetradecanoyl-CoA (n-C14:0CoA) <-> FADH2 + Trans-Tetradec-2-enoyl-CoA  (cytosol)
   Genes: HMPREF0733_RS08565

22. 3-cis-2-trans-enoyl-CoA isomerase (CTECOAI6), EC 5.3.3.8
   Tetradecenoyl-CoA (n-C14:1CoA) <-> Trans-Tetradec-2-enoyl-CoA  (cytosol)
   Genes: HMPREF0733_RS02845

23. Acetyl-CoA C-acyltransferase (tetradecanoyl-CoA) (r) (ACACT7r), EC 2.3.1.9
   Acetyl-CoA + Tetradecanoyl-CoA (n-C14:0CoA) <-> 3-Oxohexadecanoyl-CoA + CoA  (cytosol)

24. 3-hydroxyacyl-CoA dehydrogenase (3-oxohexadecanoyl-CoA) (HACD7), EC 1.1.1.35
   3-Oxohexadecanoyl-CoA + H+ + NADH <-> (S)-3-Hydroxyhexadecanoyl-CoA + NAD+  (cytosol)

25. 3-hydroxyacyl-CoA dehydratase (3-hydroxyhexadecanoyl-CoA) (ECOAH7), EC 4.2.1.74
   (S)-3-Hydroxyhexadecanoyl-CoA <-> H2O + Trans-Hexadec-2-enoyl-CoA  (cytosol)
   Genes: HMPREF0733_RS02845

26. Acyl-CoA dehydrogenase (hexadecanoyl-CoA) (ACOAD7f), EC 1.3.99.3
   FAD + Palmitoyl-CoA (n-C16:0CoA) <-> FADH2 + Trans-Hexadec-2-enoyl-CoA  (cytosol)
   Genes: HMPREF0733_RS08565

27. 3-cis-2-trans-enoyl-CoA isomerase (CTECOAI7), EC 5.3.3.8
   Hexadecenoyl-CoA (n-C16:1CoA) <-> Trans-Hexadec-2-enoyl-CoA  (cytosol)
   Genes: HMPREF0733_RS02845

28. Acetyl-CoA carboxylase (ACCOAC), EC 6.4.1.2
   Acetyl-CoA + ATP + Bicarbonate -> ADP + H+ + Malonyl-CoA + Phosphate  (cytosol)

29. Malonyl-CoA-ACP transacylase (MCOATA), EC 2.3.1.86
   Acyl carrier protein + Malonyl-CoA <-> CoA + Malonyl-[acyl-carrier protein]  (cytosol)
   Genes: HMPREF0733_RS08645

30. Fatty acid biosynthesis (n-C12:0) (C120SN)
   Acetoacetyl-ACP + 14 H+ + 4 Malonyl-[acyl-carrier protein] + 10 NADPH -> 4 Acyl carrier protein + 4 CO2 + Dodecanoyl-ACP (n-C12:0ACP) + 5 H2O + 10 NADP+  (cytosol)

31. Acetyl-CoA ACP transacylase (ACOATA), EC 2.3.1.86
   Acyl carrier protein + Acetyl-CoA <-> Acetyl-ACP + CoA  (cytosol)
   Genes: HMPREF0733_RS10190 or HMPREF0733_RS02870 or HMPREF0733_RS02880 or (HMPREF0733_RS08655 and HMPREF0733_RS02870)

32. Beta-ketoacyl-ACP synthase (KAS14), EC 2.3.1.86
   Acetyl-ACP + H+ + Malonyl-[acyl-carrier protein] -> Acyl carrier protein + Acetoacetyl-ACP + CO2  (cytosol)
   Genes: HMPREF0733_RS10190 or HMPREF0733_RS02880 or fabF or (HMPREF0733_RS02870 and fabF)

33. 3-hydroxy-myristoyl-ACP synthesis (KAS16)
   Dodecanoyl-ACP (n-C12:0ACP) + 2 H+ + Malonyl-[acyl-carrier protein] + NADPH -> (R)-3-Hydroxytetradecanoyl-[acyl-carrier protein] + Acyl carrier protein + CO2 + NADP+  (cytosol)
   Genes: (HMPREF0733_RS00830 and HMPREF0733_RS02870 and fabF) or (HMPREF0733_RS02870 and HMPREF0733_RS02890 and fabF)

34. Beta-ketoacyl-ACP synthase (2) (KAS15), EC 2.3.1.180
   Acetyl-CoA + H+ + Malonyl-[acyl-carrier protein] -> Acetoacetyl-ACP + CO2 + CoA  (cytosol)
   Genes: HMPREF0733_RS10190 or HMPREF0733_RS02870 or HMPREF0733_RS02880 or (HMPREF0733_RS02870 and fabF)

35. Malonyl-ACP decarboxylase (MACPD), EC 4.1.1.87
   H+ + Malonyl-[acyl-carrier protein] -> Acetyl-ACP + CO2  (cytosol)
   Genes: HMPREF0733_RS10190 or HMPREF0733_RS02880 or fabF

36. Acyl-CoA dehydrogenase (dodecanoyl-CoA) (ACOAD5f), EC 1.3.99.3
   Dodecanoyl-CoA (n-C12:0CoA) + FAD -> Trans-Dodec-2-enoyl-CoA + FADH2  (cytosol)
   Genes: HMPREF0733_RS08565

37. 3-hydroxyacyl-CoA dehydratase (3-hydroxydodecanoyl-CoA) (ECOAH5), EC 4.2.1.74
   (S)-3-Hydroxydodecanoyl-CoA <-> Trans-Dodec-2-enoyl-CoA + H2O  (cytosol)
   Genes: HMPREF0733_RS02845

38. Acyl-CoA dehydrogenase (octadecanoyl-CoA) (ACOAD8f)
   FAD + Stearoyl-CoA (n-C18:0CoA) <-> FADH2 + Trans-Octadec-2-enoyl-CoA  (cytosol)
   Genes: HMPREF0733_RS08565

39. 3-cis-2-trans-enoyl-CoA isomerase (CTECOAI8), EC 5.3.3.8
   Octadecenoyl-CoA (n-C18:1CoA) <-> Trans-Octadec-2-enoyl-CoA  (cytosol)
   Genes: HMPREF0733_RS02845

40. 3-hydroxyacyl-CoA dehydratase (3-hydroxyoctadecanoyl-CoA) (ECOAH8), EC 4.2.1.134
   (S)-3-Hydroxyoctadecanoyl-CoA <-> H2O + Trans-Octadec-2-enoyl-CoA  (cytosol)
   Genes: HMPREF0733_RS02845

41. 3-hydroxyacyl-CoA dehydrogenase (3-oxododecanoyl-CoA) (HACD5), EC 1.1.1.35
   3-Oxododecanoyl-CoA + H+ + NADH <-> (S)-3-Hydroxydodecanoyl-CoA + NAD+  (cytosol)

42. 3-hydroxyacyl-CoA dehydrogenase (3-oxooctadecanoyl-CoA), peroxisomal (HACD8), EC 1.1.1.35
   3-Oxooctadecanoyl-CoA + H+ + NADH <-> (S)-3-Hydroxyoctadecanoyl-CoA + NAD+  (cytosol)

Genes: HMPREF0733_RS08565, HMPREF0733_RS10190, HMPREF0733_RS02870, HMPREF0733_RS02880, HMPREF0733_RS08655, HMPREF0733_RS02845, fabF, HMPREF0733_RS00830, HMPREF0733_RS02890, HMPREF0733_RS08645